One subsystem of P. dorei H1 (complicatedZ/CGP), a genome-scale metabolic model of an organism or community that the file does not name: 10 reactions and 9 genes.
The model file names no subsystems; reactions are grouped by the subsystem or pathway that their identifiers have in BiGG, VMH, KEGG or MetaCyc, so a group may be only a fragment of its pathway.

reaction | equation | compartment | EC | gene rule | PMID
5-methyltetrahydrofolate:NADP+ oxidoreductase | NADP + 5-Methyltetrahydrofolate <=> NADPH + H+ + 5-10-Methylenetetrahydrofolate | cytosol | 1.5.1.20 | DHBNJBAL_01743 or DHBNJBAL_04803 | -
5,10-methylenetetrahydrofolate:NADP+ oxidoreductase | NADP + 5-10-Methylenetetrahydrofolate <=> NADPH + 5-10-Methenyltetrahydrofolate | cytosol | 1.5.1.5 | DHBNJBAL_00354 | -
5,10-Methenyltetrahydrofolate 5-hydrolase(decyclizing) | H2O + 5-10-Methenyltetrahydrofolate <=> H+ + 10-Formyltetrahydrofolate | cytosol | 3.5.4.9 | DHBNJBAL_00354 | -
5-Formiminotetrahydrofolate ammonia-lyase (cyclizing) | NH3 + 5-10-Methenyltetrahydrofolate => 2 H+ + 5-Formiminotetrahydrofolate | cytosol | 4.3.1.4 | DHBNJBAL_03158 | -
rxn03005 | 2 H+ + Tetrahydrofolate + N-Formyl-GAR <=> H2O + 5-10-Methenyltetrahydrofolate + GAR | cytosol | 2.1.2.2 | DHBNJBAL_04001 | -
S-Aminomethyldihydrolipoylprotein:(6S)-tetrahydrofolate aminomethyltransferase (ammonia-forming) | H2O + 5-10-Methenyltetrahydrofolate <=> H+ + 5-Formyltetrahydrofolate | cytosol | 2.1.2.10 | DHBNJBAL_01966 | -
5-Formyltetrahydrofolate cyclo-ligase (ADP-forming) | ATP + 5-Formyltetrahydrofolate => ADP + Phosphate + 5-10-Methenyltetrahydrofolate | cytosol | 6.3.3.2 | DHBNJBAL_01107 | -
Formate:tetrahydrofolate ligase (ADP-forming) | ATP + Formate + Tetrahydrofolate => ADP + Phosphate + 10-Formyltetrahydrofolate | cytosol | 6.3.4.3 | DHBNJBAL_01642 | -
5,6,7,8-Tetrahydrofolate:NADP+ oxidoreductase | NADP + Tetrahydrofolate <=> NADPH + H+ + Dihydrofolate | cytosol | 1.5.1.3 | DHBNJBAL_00105 | -
Dihydrofolate:NADP+ oxidoreductase | NADP + Dihydrofolate <=> NADPH + H+ + Folate | cytosol | 1.5.1.3 | DHBNJBAL_00105 | -

Subsystem: One carbon pool by folate